EMBL GEMs Neisseria meningitidis MC58, a genome-scale metabolic model of Neisseria meningitidis MC58: subsystems with one or two reactions
The model file names no subsystems; reactions are grouped by the subsystem or pathway that their identifiers have in BiGG, VMH, KEGG or MetaCyc, so a group may be only a fragment of its pathway.

- N-Acetyl-D-glucosamine 6-phosphate <=> N-Acetyl-D-glucosamine 1-phosphate in the cytosol. Phosphoacetylglucosamine mutase (EC 5.4.2.3), no gene assigned.
Subsystem: Aminosugars metabolism

- CoA + NAD+ + R Acetoin => Acetaldehyde + Acetyl-CoA + H+ + NADH in the cytosol. Acetoin dehydrogenase, no gene assigned.
Subsystem: Alternate Carbon, Butanediol Metabolism

- ATP + Deoxycytidine => ADP + DCMP + H+ in the cytosol. Deoxycytidine kinase (EC 2.7.1.145, 2.7.1.213, 2.7.1.74), no gene assigned.
Subsystem: Nucleotides and nucleic acids

- Adenosine + GTP => AMP + GDP + H+ in the cytosol. Adenosine kinase, no gene assigned.
Subsystem: Purine synthesis

- 5-amino-1-(5-phospho-D-ribosyl)imidazole + 2 H+ => 4-Amino-5-hydroxymethyl-2-methylpyrimidine + Glycolaldehyde + Phosphate in the cytosol. 4 amino 5 hydroxymethyl 2 methylpyrimidine synthetase, no gene assigned.
Subsystem: Thiamine metabolism

- 5-amino-1-(5-phospho-D-ribosyl)imidazole + ATP + CO2 + H2O => 5-amino-1-(5-phospho-D-ribosyl)imidazole-4-carboxylate + ADP + 2 H+ + Phosphate in the cytosol. Phosphoribosylaminoimidazole carboxylase  ATP dependent, encoded by NP_274053.1 and NP_274451.1.
Subsystem: Purine metabolism (De novo)

- NAD+ + Dihydrolipoamide => H+ + NADH + Lipoamide in the cytosol. Pyruvate dehydrogenase (dihydrolipoamide dehydrogenase) reversible (EC 1.8.1.4), encoded by NP_273985.1 or NP_273995.1.
- 2-Oxoglutarate + H+ + Lipoamide <=> CO2 + S Succinyldihydrolipoamide in the cytosol. Oxoglutarate dehydrogenase (lipoamide) (EC 1.2.4.2), encoded by NP_273993.1.
Subsystem: TCA cycle

- CoA + 4 H+ + O-Succinylbenzoyl-CoA <=> Succinyl-CoA + Benzoyl-CoA in the cytosol. Benzoylsuccinyl-CoA thiolase, no gene assigned.
- 4 H+ + Succinyl-CoA + Benzoate <=> Succinate + Benzoyl-CoA in the cytosol. Succinyl:benzoate CoA transferase, no gene assigned.
Subsystem: Aromatic Compound degradation

- NAD+ + R R 2 3 Butanediol <=> H+ + NADH + R Acetoin in the cytosol. R R  butanediol dehydrogenase (EC 1.1.1.4), encoded by NP_273648.1.
- CO2 + H2O <=> H+ + Bicarbonate in the cytosol. HCO3 equilibration reaction (EC 4.2.1.1), encoded by NP_275017.1 (can also be spontaneous).
Subsystem: Butanoate metabolism

- ATP + Deoxyadenosine => ADP + DAMP + H+ in the cytosol. Deoxyadenosine kinase (EC 2.7.1.76), no gene assigned.
Subsystem: Purine metabolism

- CTP + H+ + H2O => Ammonium + UTP in the cytosol. DCTP deaminase (EC 3.5.4.13), encoded by NP_273890.1.
Subsystem: Pyrimidine metabolism

- Dihydroneopterin => Glycolaldehyde + 2 Amino 4 hydroxy 6 hydroxymethyl 7 8 dihydropteridine in the cytosol. Dihydroneopterin aldolase, encoded by NP_273787.1.
- 4-Aminobenzoate + 2 Amino 4 hydroxy 6 hydroxymethyl 7 8 dihydropteridine => Dihydropteroate + H2O in the cytosol. Dihydropteroate synthase, encoded by NP_274695.1.
Subsystem: Folate biosynthesis

- (S)-Dihydroorotate + Menaquinone 6 <=> Orotate + Menaquinol 6 in the cytosol. DHORD3 (EC 1.3.3.1), no gene assigned.
Subsystem: UTP/CTP de novo Synthesis

- GTP + 3 H2O => Formate + 2 H+ + Diphosphate + 2 5 Diamino 6 hydroxy 4 5 phosphoribosylamino pyrimidine in the cytosol. GTP cyclohydrolase II, encoded by NP_274277.1 or NP_274278.1.
- H+ + H2O + 2 5 Diamino 6 hydroxy 4 5 phosphoribosylamino pyrimidine => 5-Amino-6-(5'-phosphoribosylamino)uracil + Ammonium in the cytosol. Diaminohydroxyphosphoribosylaminopyrimidine deaminase, encoded by NP_274814.1.
Subsystem: Riboflavin metabolism

- 2-Oxoglutarate + D-Lysine <=> D-Glutamate + 6-Amino-2-oxohexanoate in the cytosol. D Lysine2 oxoglutarate aminotransferase, encoded by NP_274682.1.
- Pyruvate + D-Lysine <=> D-Alanine + 6-Amino-2-oxohexanoate in the cytosol. D Lysinepyruvate aminotransferase, encoded by NP_274682.1.
Subsystem: Lysine metabolism

- ATP + CoA + Tetradecanoate (n-C14:0) => AMP + Diphosphate + Tetradecanoyl-CoA (n-C14:0CoA) in the cytosol. Fatty acid  CoA ligase  tetradecanoate, encoded by NP_274296.1.
Subsystem: Fatty Acid Degradation

- 2 Fe3+ [extracellular space] + Ubiquinol [cytosol] => 2 Fe2+ [extracellular space] + 2 H+ [extracellular space] + Ubiquinone [cytosol]. Quinon:iron(III) oxidoreductase, no gene assigned.
- 3 H+ [cytosol] + NADH [cytosol] + Ubiquinone [cytosol] => NAD+ [cytosol] + 2 H+ [extracellular space] + Ubiquinol [cytosol]. NADH dehydrogenase, encoded by NP_273302.1.
Subsystem: Energy Metabolism

- H+ + NADPH + Succinic semialdehyde <=> Gamma-hydroxybutyrate + NADP+ in the cytosol. Gamma-hydroxybutyrate dehydrogenase (NADPH) (EC 1.1.1.-, 1.1.1.), encoded by NP_274590.1.
Subsystem: Central Metabolism

- ATP + (R)-Glycerate => 3-Phospho-D-glycerate + ADP + H+ in the cytosol. Glycerate kinase (EC 2.7.1.31), encoded by NP_274289.1.
- Glyoxylate + H+ + NADH => Glycolate + NAD+ in the cytosol. Glycolate dehydrogenase (NAD) (EC 1.1.1.79), encoded by NP_274590.1.
Subsystem: Glyoxylate Metabolism

- Glycolate + O2 => Glyoxylate + Hydrogen peroxide in the cytosol. Glycolate oxidase (EC 1.1.3.15), encoded by NP_274034.1.
Subsystem: Glyoxylate and dicarboxylate metabolism

- ATP + D Gluconate => 6-Phospho-D-gluconate + ADP + H+ in the cytosol. Gluconokinase (EC 2.7.1.12), no gene assigned.
- Beta D glucose 6 phosphate <=> Beta D Glucose 1 phosphate in the cytosol. B phosphoglucomutase (EC 5.4.2.6), encoded by NP_273440.1.
Subsystem: Carbohydrates and related molecules

- 2 Reduced glutathione + Hydrogen peroxide => Oxidized glutathione + 2 H2O in the cytosol. Glutathione peridoxase (EC 1.11.1.9), encoded by NP_274627.1.
- Reduced glutathione + H2O => Cys-Gly + L-Glutamate in the cytosol. Glutathione hydralase (periplasmic) (EC 3.4.19, 3.4.19.13), no gene assigned.
Subsystem: Glutathione metabolism

- H+ + H2O + 5-Methylcytosine <=> Ammonium + Thymine in the cytosol. 5-Methylcytosine aminohydrolase (EC 3.5.4.1), encoded by NP_273972.1.
Subsystem: Nucleotide Metabolism

- 2-C-methyl-D-erythritol 2,4-cyclodiphosphate + H+ => 1-hydroxy-2-methyl-2-(E)-butenyl 4-diphosphate + H2O in the cytosol. 2C-methyl-D-erythritol 2,4 cyclodiphosphate dehydratase, encoded by NP_274329.1.
Subsystem: Polyprenyl Metabolism

- 2-C-methyl-D-erythritol 2,4-cyclodiphosphate + H+ + Ferredoxin (reduced form 4:2) => 1-hydroxy-2-methyl-2-(E)-butenyl 4-diphosphate + H2O + Ferredoxin (oxidized form 4:2) in the cytosol. 2C-methyl-D-erythritol 2,4 cyclodiphosphate dehydratase, encoded by NP_274329.1.
- D-4'-Phosphopantothenate + CTP + L-Cysteine => N-((R)-4-Phosphopantothenoyl)-L-cysteine + CDP + H+ + Phosphate in the cytosol. Phosphopantothenate-cysteine ligase (EC 6.3.2.5), encoded by NP_274663.1.
Subsystem: Vitamins and Cofactor Biosynthesis

- Maltose + Phosphate => D-Glucose + Beta D Glucose 1 phosphate in the cytosol. Maltose phosphorylase (EC 2.4.1.8), encoded by NP_273439.1.
Subsystem: Starch and sucrose metabolism

- H+ + 5,10-Methylenetetrahydrofolate + 2 NADH + Ferredoxin (oxidized form 4:2) <=> 5-Methyltetrahydrofolate + 2 NAD+ + Ferredoxin (reduced form 4:2) in the cytosol. 5,10-methylenetetrahydrofolate reductase (Ferredoxin) Electron bifurcating, no gene assigned.
Subsystem: Wood Ljungadhl Pathway

- H+ + NADPH + Menaquinone 6 => NADP+ + Menaquinol 6 in the cytosol. NADPHQR, encoded by NP_274853.1.
Subsystem: Respiratory chain

- H+ + Ammonia <=> Ammonium in the cytosol. Ammomnium proton dissociation, spontaneous (no gene).
Subsystem: Other

- ATP + H2O => ADP + H+ + Phosphate in the cytosol. Nucleoside-triphosphatase (ATP) (EC 3.6.4.9), encoded by NP_273319.1 or NP_273840.1 or NP_274160.1 or NP_274196.1.
- ATP + H2O => ADP + H+ + Phosphate in the cytosol. ATP maintenance requirement (EC 3.6.1.15, 3.6.1.3, 3.6.1.5), spontaneous (no gene).
Subsystem: Biomass and maintenance functions

- Nitrate + Reduced thioredoxin => H2O + Nitrite + Oxidized thioredoxin in the cytosol. NTRARz, encoded by NP_273792.1.
Subsystem: Nitrite metabolism

- N2-Acetyl-L-ornithine + L-Glutamate <=> N-Acetyl-L-glutamate + Ornithine in the cytosol. Ornithine transacetylase (EC 2.3.1.35), encoded by NP_274997.1.
Subsystem: Amino Acid Metabolism

- H+ + Pyruvate + Lipoamide => CO2 + S-Acetyldihydrolipoamide in the cytosol. Pyruvate dehydrogenase (lipoamide) (EC 1.2.4.1), encoded by NP_274360.1.
- CoA + S-Acetyldihydrolipoamide <=> Acetyl-CoA + Dihydrolipoamide in the cytosol. Pyruvate dehydrogenase (dihydrolipoamide) reversible (EC 2.3.1.12), encoded by NP_274361.1.
Subsystem: Gluconeogenesis

- ATP + Diphosphate => ADP + Inorganic triphosphate in the cytosol. Polyphosphate kinase, encoded by NP_274895.1.
Subsystem: Respiration

- O2 + Pyridoxine => Hydrogen peroxide + Pyridoxal in the cytosol. Pyridoxine oxidase (EC 1.4.3.5), encoded by NP_274378.1.
Subsystem: Vitamin B6 metabolism

- 2 Hydrogen peroxide + Pyridoxamine => 2 H2O + Ammonium + 0.5 O2 + Pyridoxal in the cytosol. Pyridoxal oxidase (EC 1.4.3.5), encoded by NP_274378.1.
Subsystem: Pyridoxine Metabolism

- H+ [extracellular space] + Ribitol [extracellular space] => H+ [cytosol] + Ribitol [cytosol]. Ribitol transport in via proton symporter, no gene assigned.
- NAD+ + Ribitol <=> H+ + NADH + D-Ribulose in the cytosol. Ribitol dehydrogenase (EC 1.1.1.56), encoded by NP_274156.1 or NP_274192.1.
Subsystem: Pentose and glucuronate interconversions

- H+ [extracellular space] + D-Sorbitol [extracellular space] => H+ [cytosol] + D-Sorbitol [cytosol]. D sorbitol transport in via proton symport, no gene assigned.
Subsystem: Secondary transporters

- L-Serine => H+ + Pyruvate + Ammonia in the cytosol. SER AL (EC 4.3.1.19), encoded by NP_273919.1.
Subsystem: Glycine, serine and threonine metabolism

- Pyruvate + L-Serine <=> L-Alanine + Hydroxypyruvate in the cytosol. Serine-pyruvate aminotransferase (EC 2.6.1.51), no gene assigned.
Subsystem: Alanine, aspartate and glutamate metabolism

- H+ + NADPH + Succinyl-CoA <=> CoA + NADP+ + Succinic semialdehyde in the cytosol. Succinyl-coA reductase (NADPH) (EC 1.2.1.76), encoded by NP_274496.1.
Subsystem: Oxidoreduction of electron transfer metabolites

- DTDP-L-rhamnose + NADP+ <=> DTDP-4-dehydro-6-deoxy-L-mannose + H+ + NADPH in the cytosol. DTDP-4-dehydrorhamnose reductase (EC 1.1.1.133), encoded by NP_273798.1.
Subsystem: Lipopolysaccharide biosynthesis

- L-Cysteine + H2O => H+ + Hydrogen sulfide + Ammonium + Pyruvate in the cytosol. Tryptophanase  L cysteine (EC 4.4.1.1, 4.4.1.28, 4.4.1.8), encoded by NP_273844.1.
Subsystem: Amino acids and related molecules

- 2-Oxoglutarate + L-Tryptophan <=> L-Glutamate + Indolepyruvate in the cytosol. Tryptophan transaminase (EC 2.6.1.27), encoded by NP_274682.1.
Subsystem: Tryptophan metabolism

- H2O + UDP-N-acetyl-D-glucosamine => N-Acetyl-D-mannosamine + H+ + UDP in the cytosol. UDP-N-acetyl-D-glucosamine 2-epimerase (Hydrolysis) (EC 5.1.3.7), encoded by NP_273134.1.
Subsystem: Aminosugar metabolism

- 2 H+ + H2O + Urea => CO2 + 2 Ammonium in the cytosol. Urease (EC 3.5.1.5), no gene assigned.
Subsystem: UREA CYCLE